One subsystem of Path2Models BMID000000141632, a genome-scale metabolic model of Vibrio fischeri (strain ATCC 700601 / ES114): 20 reactions and 46 genes.
The model assigns no subsystems; reactions are grouped by the KEGG pathway of their KEGG reaction, so a group may be only a fragment of its pathway. Arrows are two-way because the pipeline did not curate directions.

- H(+) + NADH(2-) + acetoacetyl-CoA(4-) <-> (S)-3-hydroxybutanoyl-CoA(4-) + NAD(+) in the intracellular. (S)-3-Hydroxybutanoyl-CoA:NAD+ oxidoreductase (EC 1.1.1.157, 1.1.1.211, 1.1.1.35), encoded by fadB [VF_0025] or fadJ [VF_1810].
- H2O + crotonoyl-CoA(4-) <-> (S)-3-hydroxybutanoyl-CoA(4-) in the intracellular. (S)-3-Hydroxybutanoyl-CoA hydro-lyase (EC 4.2.1.-, 4.2.1.116, 4.2.1.17, 4.2.1.55), encoded by fadB [VF_0025] or fadJ [VF_1810] or MetaCyc_GIWP_25_MONOMER.
- (R)-3-hydroxybutanoyl-CoA(4-) <-> (S)-3-hydroxybutanoyl-CoA(4-) in the intracellular. (S)-3-Hydroxybutanoyl-CoA 3-epimerase (EC 5.1.2.3), encoded by fadB [VF_0025] or fadJ [VF_1810].
- H(+) + acetoacetyl-CoA(4-) + NADPH <-> (S)-3-hydroxybutanoyl-CoA(4-) + NADP(+) in the intracellular. (S)-3-Hydroxybutanoyl-CoA:NADP+ oxidoreductase (EC 1.1.1.157, 1.1.1.35), encoded by fadB [VF_0025] or fadJ [VF_1810].
- H(+) + butanal + NADPH <-> butan-1-ol + NADP(+) in the intracellular. R03545 (EC 1.1.1.-), encoded by VF_RS00720 [VF_0146] or wbjC [VF_0192] or VF_RS13805 [VF_A0062] or VF_RS15505 [VF_A0411] or VF_RS17090 [VF_A0726].
- H(+) + NADH(2-) + butanal <-> butan-1-ol + NAD(+) in the intracellular. R03544 (EC 1.1.1.-), encoded by VF_RS00720 [VF_0146] or wbjC [VF_0192] or VF_RS13805 [VF_A0062] or VF_RS15505 [VF_A0411] or VF_RS17090 [VF_A0726].
- H(+) + NADH(2-) + butanoyl-CoA <-> butanal + CoA + NAD(+) in the intracellular. butanal:NAD+ oxidoreductase (CoA-acylating) (EC 1.2.1.10, 1.2.1.57), encoded by adhE [VF_0918].
- H(+) + butanoyl-CoA + NADPH <-> butanal + CoA + NADP(+) in the intracellular. butanal:NADP+ oxidoreductase (CoA-acylating) (EC 1.2.1.10, 1.2.1.57), no gene assigned.
- 2 H(+) + succinate(2-) + NADPH <-> 4-oxobutanoate + H2O + NADP(+) in the intracellular. Succinate-semialdehyde:NADP+ oxidoreductase (EC 1.2.1.16, 1.2.1.79), encoded by MetaCyc_GIWP_2407_MONOMER.
- H(+) + NADH(2-) + crotonoyl-CoA(4-) <-> butanoyl-CoA + NAD(+) in the intracellular. Butanoyl-CoA:(acceptor) 2,3-oxidoreductase (EC 1.3.1.44, 1.3.8.1, 1.3.99.2), encoded by fadE [VF_1932].
- H(+) + crotonoyl-CoA(4-) + FADH2 <-> H(+) + butanoyl-CoA + FAD in the intracellular. Butanoyl-CoA:oxygen 2-oxidoreductase (EC 1.3.3.6, 1.3.8.1, 1.3.8.7, 1.3.99.-, 1.3.99.2, 1.3.99.3), encoded by fadE [VF_1932].
- CoA + butanoyl phosphate(2-) <-> butanoyl-CoA + phosphate in the intracellular. butanoyl-CoA:phosphate butanoyltransferase (EC 2.3.1.19), encoded by MetaCyc_GIWP_885_MONOMER.
- H(+) + L-glutamate <-> CO(2) + 4-aminobutanoate in the intracellular. L-glutamate 1-carboxy-lyase (4-aminobutanoate-forming) (EC 4.1.1.15, 4.1.1.19), encoded by panP [VF_0892] or gad [VF_1064] or MetaCyc_GIWP_941_MONOMER or MetaCyc_GIWP_1122_MONOMER.
- H(+) + 2 pyruvate <-> CO(2) + 2-acetyllactate in the intracellular. pyruvate:pyruvate acetaldehydetransferase (decarboxylating) (EC 2.2.1.6, 4.1.3.18), encoded by VF_RS00910 [VF_0185] or ilvN [VF_2262] or VF_RS11755 [VF_2263] or ilvG [VF_2556] or ilvM [VF_2557] or MetaCyc_GIWP_185_MONOMER or MetaCyc_GIWP_2387_MONOMER or MetaCyc_GIWP_2388_MONOMER or MetaCyc_GIWP_2720_MONOMER or MetaCyc_GIWP_2721_MONOMER.
- H(+) + CO(2) + reduced ferredoxin + acetyl-CoA(4-) <-> CoA + oxidized ferredoxin + pyruvate in the intracellular. pyruvate:ferredoxin 2-oxidoreductase (CoA-acetylating) (EC 1.2.7.-, 1.2.7.1), encoded by pflB [VF_1590] or lpdA [VF_2178] or aceF [VF_2179] or aceE [VF_2181] or VF_RS11945 [VF_2301] or pflB [VF_A0142].
- CoA + pyruvate <-> acetyl-CoA(4-) + formate in the intracellular. Acetyl-CoA:formate C-acetyltransferase (EC 1.97.1.4, 2.3.1.54), encoded by pflB [VF_1590] or pflB [VF_A0142] or lpdA [VF_2178] or aceF [VF_2179] or aceE [VF_2181] or VF_RS11945 [VF_2301] or MetaCyc_GIWP_2885_MONOMER or MetaCyc_GIWP_1676_MONOMER or MetaCyc_GIWP_2228_MONOMER.
- H(+) + trans-glutaconyl-CoA <-> CO(2) + crotonoyl-CoA(4-) in the intracellular. Glutaconyl-1-CoA carboxy-lyase (EC 1.3.8.6, 4.1.1.70), encoded by MetaCyc_GIWP_569_MONOMER.
- 4 H(+) + H2O + trans-glutaconyl-CoA <-> 3 H(+) + 2-Hydroxyglutaryl-CoA in the intracellular. R03937 (EC 4.2.1.-), encoded by VF_RS00690 [VF_0140] or VF_RS05570 [VF_1070].
- succinate(2-) + Ubiquinone <-> Ubiquinol + fumarate(2-) in the intracellular. Succinate:ubiquinone oxidoreductase (EC 1.3.5.1), encoded by sdhC [VF_0819] or sdhD [VF_0820] or sdhA [VF_0821] or VF_RS04310 [VF_0822] or frdA [VF_2334] or VF_RS12155 [VF_2335] or frdC [VF_2336] or frdD [VF_2337].
- ATP + butyrate <-> butanoyl phosphate(2-) + ADP in the intracellular. ATP:butanoate 1-phosphotransferase (EC 2.7.2.7), encoded by MetaCyc_GIWP_886_MONOMER.

Subsystem: Butanoate metabolism